SRR9220378.asm1 (Gibbons-Lab/2021_microbiome_course_data): Cofactor and Prosthetic Group Metabolism
Organism: an organism or community that the file does not name
19 reactions and 17 genes.
The model file names no subsystems; reactions are grouped by the subsystem or pathway that their identifiers have in BiGG, VMH, KEGG or MetaCyc, so a group may be only a fragment of its pathway.

reaction | equation | compartment | EC | gene rule | PMID
Alkaline phosphatase (Dihydroneopterin) | 2-Amino-4-hydroxy-6-(erythro-1,2,3-trihydroxypropyl)dihydropteridine triphosphate + 3 H2O → Dihydroneopterin + 2 H+ + 3 Phosphate | cytosol | - | k141_19_21 | -
4-(cytidine 5'-diphospho)-2-C-methyl-D-erythritol kinase | 4-(cytidine 5'-diphospho)-2-C-methyl-D-erythritol + ATP → 2-phospho-4-(cytidine 5'-diphospho)-2-C-methyl-D-erythritol + ADP + H+ | cytosol | - | k141_9_6 | -
Dephospho-CoA kinase | ATP + Dephospho-CoA → ADP + CoA + H+ | cytosol | - | k141_16_310 | -
GTP cyclohydrolase II | GTP + 3 H2O → 2 5 Diamino 6 hydroxy 4 5 phosphoribosylamino pyrimidine + Formate + 2 H+ + Diphosphate | cytosol | - | - | -
ATP:GTP 3'-diphosphotransferase | ATP + GTP → AMP + Guanosine 3'-diphosphate 5'-triphosphate + H+ | cytosol | 2.7.6.5 | k141_11_16 or k141_14_18 | -
Hydroxymethylpyrimidine kinase (ATP) | 4-Amino-5-hydroxymethyl-2-methylpyrimidine + ATP → 4-Amino-2-methyl-5-phosphomethylpyrimidine + ADP + H+ | cytosol | - | k141_11_137 | -
Lipoate-ATP adenylate transferase | ATP + H+ + Lipoate → Lipoyl-AMP + Diphosphate | cytosol | - | k141_17_41 | -
NAD kinase | ATP + NAD+ → ADP + NADP+ + H+ | cytosol | - | k141_10_26 | -
Phosphopantothenate-cysteine ligase | D-4'-Phosphopantothenate + CTP + L-Cysteine → N-((R)-4-Phosphopantothenoyl)-L-cysteine + CMP + Diphosphate + H+ | cytosol | - | k141_16_532 | -
Pyridoxal kinase | ATP + Pyridoxal → ADP + Pyridoxal 5'-phosphate + H+ | cytosol | - | k141_11_137 | -
Riboflavin kinase | ATP + Riboflavin C17H20N4O6 → ADP + FMN C17H19N4O9P + H+ | cytosol | - | k141_12_123 | -
FMN adenylyltransferase | ATP + FMN C17H19N4O9P + H+ → FAD + Diphosphate | cytosol | - | k141_12_123 | -
Riboflavin synthase | 4-(1-D-Ribitylamino)-5-aminouracil + 3,4-dihydroxy-2-butanone 4-phosphate → 6,7-Dimethyl-8-(1-D-ribityl)lumazine + 2 H2O + Phosphate | cytosol | - | - | -
Staphyloferrin A Mediated Iron Acquisition | Fe2+ + Staphyloferrin A ⇌ Iron bound extracellular staphyloferrin A | extracellular space | - | k141_16_314 | -
Staphyloferrin B Mediated Iron Acquisition | Fe2+ + Staphyloferrin B ⇌ Iron bound extracellular staphyloferrin B | extracellular space | - | k141_16_314 | -
Hydrogen peroxide reductase (thioredoxin) | Hydrogen peroxide + Reduced thioredoxin → 2 H2O + Oxidized thioredoxin | cytosol | 1.11.1.15, 1.11.1.16 | k141_10_15 or k141_17_50 or k141_8_32 or (k141_17_50 and k141_8_32) or (k141_8_31 and k141_8_32) | -
Glycine-cleavage complex | GcvH N6-(lipoyl)lysine + Glycine + H+ → CO2 + S-Aminomethyldihydrolipoylprotein (gcvH) | cytosol | - | k141_17_46 | -
Glycine cleavage complex | S-Aminomethyldihydrolipoylprotein (gcvH) + 5,6,7,8-Tetrahydrofolate → Dihydrolipolprotein (gcvH) + 5,10-Methylenetetrahydrofolate + Ammonium | cytosol | - | k141_17_46 | -
Glycine-cleavage complex | Dihydrolipolprotein (gcvH) + NAD+ ⇌ GcvH N6-(lipoyl)lysine + H+ + NADH | cytosol | - | k141_10_57 and k141_17_46 | -

Genes: k141_19_21, k141_9_6, k141_16_310, k141_12_123, k141_17_46, k141_10_57, k141_11_16, k141_14_18, k141_11_137, k141_17_41, k141_10_26, k141_16_532, k141_16_314, k141_10_15, k141_17_50, k141_8_32, k141_8_31